One subsystem of Serratia_liquefaciens_S45_bc45_testmultiplegenomes (TheMEMOLab/SalmonMicrobialGenomeAtlas_SMGA), a genome-scale metabolic model of Serratia liquefaciens: 20 reactions and 44 genes.
The model file names no subsystems; reactions are grouped by the subsystem or pathway that their identifiers have in BiGG, VMH, KEGG or MetaCyc, so a group may be only a fragment of its pathway.

1. Carbon dioxide ammonia ligase ADP forming carbamate phosphorylating, EC 6.3.4.16, 6.3.4.16-
   2 ATP + H2O + CO2 + Ammonium => 3 H+ + 2 ADP + Phosphate + Carbamoyl phosphate  (cytosol)
   Genes: Serratia_liquefaciens_S45_bc45__testmultiplegenomes.RAST.CDS.1109

2. L Alanine glyoxylate aminotransferase, EC 2.6.1.44
   L-Alanine + Glyoxylate <=> Pyruvate + Glycine  (cytosol)
   Genes: Serratia_liquefaciens_S45_bc45__testmultiplegenomes.RAST.CDS.980 or Serratia_liquefaciens_S45_bc45__testmultiplegenomes.RAST.CDS.981

3. L Alanine 2 oxoglutarate aminotransferase, EC 2.6.1.2
   2-Oxoglutarate + L-Alanine <=> Pyruvate + L-Glutamate  (cytosol)
   Genes: Serratia_liquefaciens_S45_bc45__testmultiplegenomes.RAST.CDS.3456 or Serratia_liquefaciens_S45_bc45__testmultiplegenomes.RAST.CDS.3552

4. L Glutamate NADP plus oxidoreductase transaminating, EC 1.4.1.13
   NADP+ + 2 L-Glutamate <=> H+ + NADPH + 2-Oxoglutarate + L-Glutamine  (cytosol)
   Genes: (Serratia_liquefaciens_S45_bc45__testmultiplegenomes.RAST.CDS.2517 or Serratia_liquefaciens_S45_bc45__testmultiplegenomes.RAST.CDS.2518) and Serratia_liquefaciens_S45_bc45__testmultiplegenomes.RAST.CDS.2516

5. L glutamate NAD plus oxidoreductase deaminating, EC 1.4.1.2, 1.4.1.3, 1.4.1.4
   H2O + NAD+ + L-Glutamate <=> H+ + Ammonium + NADH + 2-Oxoglutarate  (cytosol)
   Genes: Serratia_liquefaciens_S45_bc45__testmultiplegenomes.RAST.CDS.4580 or Serratia_liquefaciens_S45_bc45__testmultiplegenomes.RAST.CDS.4581

6. L Glutamate NADP plus oxidoreductase deaminating, EC 1.4.1.3, 1.4.1.4
   H2O + NADP+ + L-Glutamate <=> H+ + Ammonium + NADPH + 2-Oxoglutarate  (cytosol)
   Genes: (Serratia_liquefaciens_S45_bc45__testmultiplegenomes.RAST.CDS.2517 or Serratia_liquefaciens_S45_bc45__testmultiplegenomes.RAST.CDS.2518) or Serratia_liquefaciens_S45_bc45__testmultiplegenomes.RAST.CDS.2516 or (Serratia_liquefaciens_S45_bc45__testmultiplegenomes.RAST.CDS.4581 or Serratia_liquefaciens_S45_bc45__testmultiplegenomes.RAST.CDS.4580 or Serratia_liquefaciens_S45_bc45__testmultiplegenomes.RAST.CDS.2144)

7. L Aspartate 2 oxoglutarate aminotransferase, EC 2.6.1.1
   2-Oxoglutarate + L-Aspartate <=> L-Glutamate + Oxaloacetate  (cytosol)
   Genes: Serratia_liquefaciens_S45_bc45__testmultiplegenomes.RAST.CDS.1679 or Serratia_liquefaciens_S45_bc45__testmultiplegenomes.RAST.CDS.2412 or (Serratia_liquefaciens_S45_bc45__testmultiplegenomes.RAST.CDS.5085 or Serratia_liquefaciens_S45_bc45__testmultiplegenomes.RAST.CDS.3925 or Serratia_liquefaciens_S45_bc45__testmultiplegenomes.RAST.CDS.3098 or Serratia_liquefaciens_S45_bc45__testmultiplegenomes.RAST.CDS.453 or Serratia_liquefaciens_S45_bc45__testmultiplegenomes.RAST.CDS.3504 or Serratia_liquefaciens_S45_bc45__testmultiplegenomes.RAST.CDS.3512 or Serratia_liquefaciens_S45_bc45__testmultiplegenomes.RAST.CDS.5496)

8. L Glutamate ammonia ligase ADP forming, EC 6.3.1.2
   ATP + Ammonium + L-Glutamate => H+ + ADP + Phosphate + L-Glutamine  (cytosol)
   Genes: Serratia_liquefaciens_S45_bc45__testmultiplegenomes.RAST.CDS.1965 or Serratia_liquefaciens_S45_bc45__testmultiplegenomes.RAST.CDS.1345

9. L Glutamine amidohydrolase, EC 3.5.1.2, 3.5.1.38, 6.3.5.4
   H2O + L-Glutamine => Ammonium + L-Glutamate  (cytosol)
   Genes: (Serratia_liquefaciens_S45_bc45__testmultiplegenomes.RAST.CDS.2750 or Serratia_liquefaciens_S45_bc45__testmultiplegenomes.RAST.CDS.2751) or Serratia_liquefaciens_S45_bc45__testmultiplegenomes.RAST.CDS.1193 or Serratia_liquefaciens_S45_bc45__testmultiplegenomes.RAST.CDS.3165 or Serratia_liquefaciens_S45_bc45__testmultiplegenomes.RAST.CDS.1194

10. S 1 pyrroline 5 carboxylate NADP plus oxidoreductase, EC 1.5.1.12
   2 H2O + NADP+ + 1-Pyrroline-5-carboxylate <=> H+ + NADPH + L-Glutamate  (cytosol)
   Genes: Serratia_liquefaciens_S45_bc45__testmultiplegenomes.RAST.CDS.4064

11. L glutamine D fructose 6 phosphate isomerase deaminating, EC 2.6.1.16
   L-Glutamine + D-Fructose 6-phosphate <=> L-Glutamate + D-Glucosamine 6-phosphate  (cytosol)
   Genes: Serratia_liquefaciens_S45_bc45__testmultiplegenomes.RAST.CDS.1924

12. 4 aminobutanoate 2 oxoglutarate aminotransferase, EC 2.6.1.19
   2-Oxoglutarate + 4-Aminobutanoate <=> L-Glutamate + Succinic semialdehyde  (cytosol)
   Genes: Serratia_liquefaciens_S45_bc45__testmultiplegenomes.RAST.CDS.2558

13. Succinate semialdehyde NADP plus oxidoreductase, EC 1.2.1.16, 1.2.1.79
   H2O + NADP+ + Succinic semialdehyde => 2 H+ + NADPH + Succinate  (cytosol)
   Genes: Serratia_liquefaciens_S45_bc45__testmultiplegenomes.RAST.CDS.2843 or Serratia_liquefaciens_S45_bc45__testmultiplegenomes.RAST.CDS.4586 or Serratia_liquefaciens_S45_bc45__testmultiplegenomes.RAST.CDS.3909 or Serratia_liquefaciens_S45_bc45__testmultiplegenomes.RAST.CDS.2559 or Serratia_liquefaciens_S45_bc45__testmultiplegenomes.RAST.CDS.4508

14. L aspartate L glutamine amido ligase AMP forming, EC 6.3.5.4
   ATP + H2O + L-Glutamine + L-Aspartate => 2 H+ + Diphosphate + AMP + L-Glutamate + L-Asparagine  (cytosol)
   Genes: Serratia_liquefaciens_S45_bc45__testmultiplegenomes.RAST.CDS.622

15. L Asparagine amidohydrolase, EC 3.5.1.1, 3.5.1.38
   H2O + L-Asparagine => Ammonium + L-Aspartate  (cytosol)
   Genes: Serratia_liquefaciens_S45_bc45__testmultiplegenomes.RAST.CDS.4293 or (Serratia_liquefaciens_S45_bc45__testmultiplegenomes.RAST.CDS.73 or Serratia_liquefaciens_S45_bc45__testmultiplegenomes.RAST.CDS.4568)

16. L Aspartic acid oxygen oxidoreductase deaminating, EC 1.4.3.16, 1.4.3.2
   H2O + O2 + L-Aspartate => Ammonium + Hydrogen peroxide + Oxaloacetate  (cytosol)
   Genes: Serratia_liquefaciens_S45_bc45__testmultiplegenomes.RAST.CDS.3137

17. L aspartate ammonia ligase AMP forming, EC 6.3.1.1, 6.3.5.4
   ATP + Ammonium + L-Aspartate => 2 H+ + Diphosphate + AMP + L-Asparagine  (cytosol)
   Genes: Serratia_liquefaciens_S45_bc45__testmultiplegenomes.RAST.CDS.1940

18. L Aspartate ammonia lyase, EC 3.5.1.38, 4.3.1.1
   L-Aspartate <=> Ammonium + Fumarate  (cytosol)
   Genes: Serratia_liquefaciens_S45_bc45__testmultiplegenomes.RAST.CDS.1584

19. 2 Nomega L argininosuccinate arginine lyase fumarate forming, EC 4.3.2.1
   N(omega)-(L-Arginino)succinate <=> Fumarate + L-Arginine  (cytosol)
   Genes: Serratia_liquefaciens_S45_bc45__testmultiplegenomes.RAST.CDS.2077

20. L Citrulline L aspartate ligase AMP forming, EC 6.3.4.5
   ATP + L-Aspartate + L-Citrulline => 2 H+ + Diphosphate + AMP + N(omega)-(L-Arginino)succinate  (cytosol)
   Genes: Serratia_liquefaciens_S45_bc45__testmultiplegenomes.RAST.CDS.2076

Subsystem: Alanine, aspartate and glutamate metabolism